Phenylalanine, tyrosine and tryptophan biosynthesis in an organism or community that the file does not name
Subsystem of initial_model (xw685813-arch/ecixeh674), a genome-scale metabolic model of an organism or community that the file does not name. It holds 18 reactions and 17 genes.
The model file names no subsystems; reactions are grouped by the subsystem or pathway that their identifiers have in BiGG, VMH, KEGG or MetaCyc, so a group may be only a fragment of its pathway.

reaction | equation | compartment | EC | gene rule | PMID
rxn01739_c0: ATP:shikimate 3-phosphotransferase | ATP + Shikimate → ADP + H+ + 3-phosphoshikimate | cytosol | 2.7.1.71 | Y3.CDS.3161 | -
rxn02476_c0: Phosphoenolpyruvate:3-phosphoshikimate 5-O-(1-carboxyvinyl)-transferase | Phosphoenolpyruvate + 3-phosphoshikimate ⇌ Phosphate + 5-O--1-Carboxyvinyl-3-phosphoshikimate | cytosol | 2.5.1.19 | Y3.CDS.3166 | -
rxn01255_c0: 5-O-(1-Carboxyvinyl)-3-phosphoshikimate phosphate-lyase (chorismate-forming) | 5-O--1-Carboxyvinyl-3-phosphoshikimate → Phosphate + Chorismate | cytosol | 4.2.3.5 | Y3.CDS.3167 | -
rxn00727_c0: Chorismate pyruvate-lyase (amino-accepting) | L-Glutamine + Chorismate → Pyruvate + L-Glutamate + H+ + Anthranilate | cytosol | 4.1.3.27 | Y3.CDS.1610 and Y3.CDS.1609 | -
rxn00791_c0: N-(5-Phospho-D-ribosyl)anthranilate:pyrophosphate phosphoribosyl-transferase | Anthranilate + PRPP → PPi + H+ + N-5-phosphoribosyl-anthranilate | cytosol | 2.4.2.18 | Y3.CDS.1611 | -
rxn02508_c0: N-(5-Phospho-beta-D-ribosyl)anthranilate ketol-isomerase | N-5-phosphoribosyl-anthranilate ⇌ 1-(2-carboxyphenylamino)-1-deoxyribulose 5-phosphate | cytosol | 5.3.1.24 | Y3.CDS.1613 | -
rxn02507_c0: 1-(2-Carboxyphenylamino)-1-deoxy-D-ribulose-5-phosphate carboxy-lyase(cyclizing) | H+ + 1-(2-carboxyphenylamino)-1-deoxyribulose 5-phosphate → H2O + CO2 + Indoleglycerol phosphate | cytosol | 4.1.1.48 | Y3.CDS.1612 | -
rxn01682_c0: (1S,2R)-1-C-(indol-3-yl)glycerol 3-phosphate D-glyceraldehyde-3-phosphate-lyase | Indoleglycerol phosphate ⇌ Glyceraldehyde3-phosphate + indol | cytosol | 4.1.2.8, 4.2.1.20 | Y3.CDS.1614 and Y3.CDS.1615 | -
rxn00474_c0: L-serine hydro-lyase (adding indole; L-tryptophan-forming) | L-Serine + indol → H2O + L-Tryptophan | cytosol | 4.2.1.122, 4.2.1.20 | Y3.CDS.1614 and Y3.CDS.1615 | -
rxn01256_c0: Chorismate pyruvatemutase | Chorismate → Prephenate | cytosol | 5.4.99.5 | Y3.CDS.3168 or Y3.CDS.3168 | -
rxn01268_c0: Prephenate:NAD+ oxidoreductase(decarboxylating) | NAD + Prephenate → NADH + CO2 + p-hydroxyphenylpyruvate | cytosol | 1.3.1.12 | Y3.CDS.3164 or Y3.CDS.3166 | -
rxn01269_c0: Prephenate:NADP+ oxidoreductase(decarboxylating) | NADP + Prephenate → NADPH + CO2 + p-hydroxyphenylpyruvate | cytosol | 1.3.1.13 | Y3.CDS.3164 | -
rxn01000_c0: prephenate hydro-lyase (decarboxylating; phenylpyruvate-forming) | H+ + Prephenate → H2O + CO2 + Phenylpyruvate | cytosol | 4.2.1.51, 4.2.1.91 | Y3.CDS.3168 or Y3.CDS.3168 | -
rxn00726_c0: chorismate pyruvate-lyase (amino-accepting; anthranilate-forming) | NH3 + Chorismate → H2O + Pyruvate + H+ + Anthranilate | cytosol | 4.1.3.27 | Y3.CDS.1610 and Y3.CDS.1609 | -
rxn01740_c0: Shikimate:NADP+ 3-oxidoreductase | NADP + Shikimate ⇌ NADPH + H+ + 3-Dehydroshikimate | cytosol | 1.1.1.282, 1.1.1.25 | Y3.CDS.3160 | -
rxn01332_c0: Phosphoenolpyruvate:D-erythrose-4-phosphate C-(1-carboxyvinyl)transferase (phosphate hydrolysing, 2-carboxy-2-oxoethyl-forming) | H2O + Phosphoenolpyruvate + D-Erythrose4-phosphate → Phosphate + DAHP | cytosol | 4.1.2.15, 2.5.1.54 | Y3.CDS.750 and Y3.CDS.3163 | -
rxn02212_c0: 2-Dehydro-3-deoxy-D-arabino-heptonate 7-phosphate phosphate-lyase (cyclyzing) | DAHP → Phosphate + 5-Dehydroquinate | cytosol | 4.2.3.4 | Y3.CDS.3165 | -
rxn02213_c0: 3-Dehydroquinate hydro-lyase | 5-Dehydroquinate → H2O + 3-Dehydroshikimate | cytosol | 4.2.1.10 | Y3.CDS.266 | -